1236608.7 (emmamglass/PATHGENN): Cysteine and methionine metabolism
Organism: Moraxella catarrhalis BBH18
17 reactions and 21 genes.
The model file names no subsystems; reactions are grouped by the subsystem or pathway that their identifiers have in BiGG, VMH, KEGG or MetaCyc, so a group may be only a fragment of its pathway.
The model names genes by KEGG entries, such as mct:MCR_1446. These are probably homologs, not this organism's own genes.

reaction | equation | compartment | EC | gene rule | PMID
rxn04934_c: (R)-2-hydroxyacid:NAD+ oxidoreductase | (2R)-3-Sulfolactate + NAD ⇌ 3-Sulfopyruvate + NADH + H+ | cytosol | 1.1.1.272, 1.1.1.337 | mct:MCR_1446 | -
rxn32249_c: 2-keto-4-methylthiobutyrate transamination | 4-methylthio 2-oxobutyrate + L-Glutamate ⇌ 2-Oxoglutarate + L-Methionine | cytosol | 2.6.1.5, 2.6.1.57 | mct:MCR_1818 | -
rxn28979_c: Methionine Adenosyltransferase | L-Methionine + H2O + ATP → Phosphate + PPi + S-Adenosyl-L-methionine + H+ | cytosol | 2.5.1.6 | mct:MCR_0654 | -
rxn35283_c: DNA (cytosine-5-)-methyltransferase | S-Adenosyl-L-methionine + DNA cytosine ⇌ S-Adenosyl-homocysteine + DNA 5-methylcytosine + H+ | cytosol | 2.1.1.37 | echg:FY206_05140 or mct:MCR_1795 or moi:MOVS_03385 or sgq:SGLAD_v1c04160 or ngk:NGK_2479 or ank:AnaeK_3948 or mct:MCR_1876 | -
rxn33400_c: ADENOSYLHOMOCYSTEINASE-RXN | H2O + S-Adenosyl-homocysteine ⇌ Homocysteine + Adenosine | cytosol | 3.3.1.1 | mct:MCR_0687 | -
rxn35284_c: 5-Methyltetrahydropteroyltriglutamate---Homocysteine S-Methyltransferase | 5-Methyltetrahydropteroyltri-L-glutamate + Homocysteine → Tetrahydropteroyltri-L-glutamate + L-Methionine | cytosol | 2.1.1.14 | mct:MCR_1467 | -
rxn33981_c: Homoserine O-Succinyltransferase | Succinyl-CoA + L-Homoserine → O-Succinyl-L-homoserine + CoA | cytosol | 2.3.1.46 | mct:MCR_0496 or teq:TEQUI_0452 | -
rxn01303_c: Acetyl-CoA:L-homoserine O-acetyltransferase | Acetyl-CoA + L-Homoserine → O-Acetyl-L-homoserine + CoA | cytosol | 2.3.1.31 | mct:MCR_0496 or teq:TEQUI_0452 | -
rxn01735_c: L-Cystine L-Cysteine-Lyase (Deaminating) | L-Cystine + H2O ⇌ Thiocysteine + NH3 + Pyruvate | cytosol | 4.4.1.1, 4.4.1.8 | mct:MCR_0048 | -
rxn30634_c: Beta-cystathionase | (2R)-2-azaniumyl-4-{[(2R)-2-azaniumyl-2-carboxylatoethyl]sulfanyl}butanoate + H2O → NH3 + Pyruvate + Homocysteine | cytosol | 4.4.1.8 | mct:MCR_0048 | -
rxn00426_c: L-Serine hydro-lyase (deaminating) | L-Serine ⇌ Dehydroalanine + H2O | cytosol | 4.3.1.17 | mct:MCR_1041 | -
rxn27109_c: Serine Acetyltransferase | Acetyl-CoA + L-Serine ⇌ CoA + O-Acetyl-L-serine | cytosol | 2.3.1.30 | mct:MCR_1180 | -
rxn32343_c: Cysteine Synthase | H2S + O-Acetyl-L-serine → Acetate + L-Cysteine | cytosol | 2.5.1.47, 2.5.1.65 | pfla:Pflav_073950 or mct:MCR_1839 | -
rxn02246_c: O3-Acetyl-L-serine acetate-lyase (adding hydrogen sulfide) | H2S2O3 + O-Acetyl-L-serine ⇌ S-sulfocysteine + Acetate + H+ | cytosol | 2.5.1.47, 2.5.1.48 | mct:MCR_0154 | -
rxn33352_c: L-Cysteine Hydrogen-Sulfide-Lyase (Deaminating; Pyruvate-Forming) | H2O + L-Cysteine → NH3 + Pyruvate + H+ + H2S | cytosol | 4.1.99.1, 4.4.1.1, 4.4.1.28 | mct:MCR_0048 | -
rxn28988_c: Putrescine Aminopropyltransferase | S-Adenosylmethioninamine + Putrescine ⇌ 5-Methylthioadenosine + Spermidine + H+ | cytosol | 2.5.1.16 | ppun:PP4_30960 | -
rxn34576_c: S-Adenosylmethioninamine:Spermidine 3-Aminopropyltransferase | Spermine + H+ + 5-Methylthioadenosine ⇌ Spermidine + S-Adenosylmethioninamine | cytosol | 2.5.1.16, 2.5.1.22 | ppun:PP4_30960 | -